EcanceriGB1 (maureencarey/paradigm): Central Metabolism
Organism: an organism or community that the file does not name
3 reactions and 1 gene.
The model file names no subsystems; reactions are grouped by the subsystem or pathway that their identifiers have in BiGG, VMH, KEGG or MetaCyc, so a group may be only a fragment of its pathway.

1. Glycerol-3-phosphate dehydrogenase (FAD), EC 1.1.99.5, 1.1.5.3
   Flavin adenine dinucleotide oxidized + Glycerol 3-phosphate → Dihydroxyacetone phosphate + Flavin adenine dinucleotide reduced  (cytosol)
   Genes: ECANGB1_2518-t39_1-p1
   Rhea 31284, 31285; KEGG R00848; MetaNetX MNXR99875

2. Pyruvate,phosphate dikinase., EC 2.7.9.1
   ATP + Phosphate + Pyruvate → AMP + H+ + Phosphoenolpyruvate + Diphosphate  (cytosol)
   Rhea 10759, 10757; KEGG R00206; MetaNetX MNXR103107

3. Ribulose-bisphosphate carboxylase, EC 4.1.1.39
   CO2 + H2O + D-Ribulose 1,5-bisphosphate → 2 3-Phospho-D-glycerate + 2 H+  (cytosol)
   Rhea 23127, 23124; KEGG R00024; MetaNetX MNXR103435